AGORA2 Helicobacter pylori Hp A 26: Glycine, serine, alanine, and threonine metabolism
Organism: Helicobacter pylori Hp A 26
15 reactions and 16 genes.
Reactions are grouped by the subsystem they have in other AGORA2 strains.

1. O3-acetyl-L-serine:pyrazole 1-(2-amino-2-carboxyethyl)transferase
   O-Acetyl-L-serine + Pyrazole <=> Acetate + beta-Pyrazol-1-ylalanine + H+  (cytoplasm)
   Genes: WP_000858340.1

2. L-2-amino-3-oxobutanoate decarboxylation (spontaneous), EC 1.1.1.381
   L-2-amino-3-oxobutanoic acid + H+ => ammonioacetone + CO2  (cytoplasm)
   Genes: WP_001887119.1 or DV71_RS05465

3. aspartate kinase, irreversible
   L-aspartate + ATP => 4-Phospho-L-aspartate + ADP  (cytoplasm)
   Genes: 992056.3.1296.peg

4. aspartate-semialdehyde dehydrogenase, EC 1.2.1.11
   L-Aspartate 4-semialdehyde + NADP+ + phosphate <=> 4-Phospho-L-aspartate + H+ + NADPH  (cytoplasm)
   Genes: 992056.3.1254_2.peg

5. choline dehydrogenase, EC 1.1.1.-, 1.1.1.1
   Choline + NAD+ => betaine aldehyde + H+ + NADH  (cytoplasm)
   Genes: DV71_RS06890

6. homoserine dehydrogenase (NADH), EC 1.1.1.3
   L-homoserine + NAD+ <=> L-Aspartate 4-semialdehyde + H+ + NADH  (cytoplasm)
   Genes: 992056.3.824.peg

7. homoserine dehydrogenase (NADPH), EC 1.1.1.3
   L-homoserine + NADP+ <=> L-Aspartate 4-semialdehyde + H+ + NADPH  (cytoplasm)
   Genes: 992056.3.824.peg

8. homoserine kinase, EC 2.7.1.39
   ATP + L-homoserine => ADP + H+ + O-phosphonato-L-homoserine(2-)  (cytoplasm)
   Genes: 992056.3.432_6.peg

9. Threonine Synthase, EC 4.2.3.1
   H2O + O-phosphonato-L-homoserine(2-) => phosphate + L-threonine  (cytoplasm)
   Genes: 992056.3.129.peg

10. O-carbamoyl-L-serine ammonia-lyase (decarboxylating; pyruvate-forming)
   H2O + H+ + O-Carbamoyl-L-serine <=> CO2 + 2 Ammonium + Pyruvate  (cytoplasm)
   Genes: WP_000135954.1

11. 3-Phospho-D-glycerateNAD+ 2-oxidoreductase, EC 1.1.1.95
   3-Phospho-D-glycerate + NAD+ <=> 3-phosphonatooxypyruvate(3-) + H+ + NADH  (cytoplasm)
   Genes: 992056.3.127.peg or 992056.3.993.peg

12. Phosphoserine Transaminase, EC 2.6.1.52
   3-phosphonatooxypyruvate(3-) + L-glutamate => 2-Oxoglutarate + O-Phospho-L-serine  (cytoplasm)
   Genes: 992056.3.730_2.peg

13. Phosphoserine Phosphatase (L-Serine), EC 3.1.3.3
   H2O + O-Phospho-L-serine => phosphate + L-serine  (cytoplasm)
   Genes: 992056.3.649_4.peg

14. L-Serine hydro-lyase (adding homocysteine)
   Hydrogen sulfide + L-serine => L-cysteine + H2O  (cytoplasm)
   Genes: DV71_RS03135

15. Glycine Hydroxymethyltransferase, Reversible, EC 2.1.2.1
   L-serine + 5,6,7,8-Tetrahydrofolate <=> Glycine + H2O + 5,10-Methylenetetrahydrofolate  (cytoplasm)
   Genes: 992056.3.216.peg